One subsystem of iCN718 strain model 470.2917, a genome-scale metabolic model of Acinetobacter baumannii strain 470.2917: 3 reactions.

1. Glycine transport via ABC system
   ATP C10H12N5O13P3 [cytosol] + Glycine [extracellular space] + H2O [cytosol] -> ADP C10H12N5O10P2 [cytosol] + Glycine [cytosol] + H+ [cytosol] + Phosphate [cytosol]

2. Glycine reversible transport via proton symport
   Glycine [extracellular space] + H+ [extracellular space] -> Glycine [cytosol] + H+ [cytosol]

3. Glycine transport via sodium symport
   Glycine [extracellular space] + Sodium [extracellular space] -> Glycine [cytosol] + Sodium [cytosol]

Subsystem: GLY transport